Pathway: Carbon metabolism - Alteromonas sp. CI.11.F.A3
KEGG pathway altf01200
Organism: Alteromonas sp. CI.11.F.A3 (Prokaryotes > Bacteria > other Gammaproteobacteria > Alteromonas)
Genes are placed on KEGG's reference pathway by orthology. The organism may not use every step.
Only part of this genome's gene assignments is listed here.
Class: Pathway map

Glycine cleavage system (module M00621, partly present)
1) Glycine + Lipoylprotein => [Protein]-S8-aminomethyldihydrolipoyllysine + CO2. Reaction R03425.
2) [Protein]-S8-aminomethyldihydrolipoyllysine + Tetrahydrofolate <=> Dihydrolipoylprotein + 5,10-Methylenetetrahydrofolate + Ammonia (R04125, EC 2.1.2.10). Catalysed by glycine cleavage system T protein (aminomethyltransferase): gcvT (R1T43_05725).
3) Dihydrolipoylprotein => Lipoylprotein. Dihydrolipoylprotein + NAD+ <=> Lipoylprotein + NADH + H+ (R03815, EC 1.8.1.4). Catalysed by dihydrolipoyl dehydrogenase: lpdA (R1T43_05585).
4) From the substrate of step 2: Glycine + Tetrahydrofolate => Ammonia + 5,10-Methylenetetrahydrofolate. Glycine + Tetrahydrofolate + NAD+ <=> 5,10-Methylenetetrahydrofolate + Ammonia + CO2 + NADH + H+ (R01221, EC 1.4.1.27). Catalysed by dihydrolipoyl dehydrogenase: lpdA; glycine cleavage system T protein (aminomethyltransferase): gcvT.

Further reactions
  Acetyl-CoA => Malonyl-CoA. ATP + Acetyl-CoA + HCO3- <=> ADP + Orthophosphate + Malonyl-CoA (R00742, EC 6.4.1.2). Catalysed by acetyl-CoA carboxylase, biotin carboxylase subunit: accC (R1T43_01510).
  Succinate <=> Fumarate. Quinone + Succinate <=> Hydroquinone + Fumarate (R02164, EC 1.3.5.1). Catalysed by succinate dehydrogenase flavoprotein subunit: sdhA (R1T43_10250).
  Succinate <=> Succinyl-CoA. ATP + Succinate + CoA <=> ADP + Orthophosphate + Succinyl-CoA (R00405, EC 6.2.1.5). Catalysed by succinyl-CoA synthetase alpha subunit: sucD (R1T43_10275); succinyl-CoA synthetase beta subunit: sucC (R1T43_10270).
  3-Phospho-D-glycerate <=> 2-Phospho-D-glycerate. 2-Phospho-D-glycerate <=> 3-Phospho-D-glycerate (R01518, EC 5.4.2.11). Catalysed by 2,3-bisphosphoglycerate-dependent phosphoglycerate mutase: gpmA (R1T43_18935).
  Phosphoenolpyruvate => Pyruvate. ATP + Pyruvate <=> ADP + Phosphoenolpyruvate (R00200, EC 2.7.1.40). Catalysed by pyruvate kinase: pyk (R1T43_08910).
  Acetate => Acetyl-CoA. ATP + Acetate + CoA <=> AMP + Diphosphate + Acetyl-CoA (R00235, EC 6.2.1.1). Catalysed by acetyl-CoA synthetase: acs (R1T43_03525).
  2-Methylcitrate => 2-Methyl-trans-aconitate. 2-Methylcitrate <=> 2-Methyl-trans-aconitate + H2O (R11263, EC 4.2.1.117). Catalysed by 2-methylcitrate dehydratase (2-methyl-trans-aconitate forming): acnD (R1T43_05015).
  Pyruvate => Acetyl-CoA. Pyruvate + CoA + NAD+ <=> Acetyl-CoA + CO2 + NADH + H+ (R00209, EC 1.2.1.104). Catalysed by pyruvate dehydrogenase E1 component: aceE (R1T43_05575); dihydrolipoyl dehydrogenase: lpdA.
  2-Oxoglutarate => Succinyl-CoA. 2-Oxoglutarate + CoA + NAD+ <=> Succinyl-CoA + CO2 + NADH + H+ (R08549, EC 1.2.1.105). Catalysed by dihydrolipoyl dehydrogenase: lpdA.
  Formaldehyde => Formate. S-(Hydroxymethyl)glutathione + NAD+ <=> S-Formylglutathione + NADH + H+ (R06983, EC 1.1.1.284). Catalysed by S-(hydroxymethyl)glutathione dehydrogenase / alcohol dehydrogenase: R1T43_05200.

Other genes on the map
  prpB (R1T43_05025): methylisocitrate lyase [K03417; EC 4.1.3.30]
